Pathway: Metabolic pathways - Escherichia coli K-12 C3026 (part 9 of 10)
KEGG pathway ecoc01100
Organism: Escherichia coli K-12 C3026 (Prokaryotes > Bacteria > Enterobacteria > Escherichia)
Genes are placed on KEGG's reference pathway by orthology. The organism may not use every step.

[Further reactions]
Naringenin <=> Naringenin 7-O-beta-D-glucoside. Naringenin 7-O-beta-D-glucoside + H2O <=> Naringenin + beta-D-Glucose (R13081, EC 3.2.1.21). Catalysed by beta-glucosidase: C3026_11955.
N-Acetylneuraminate <=> N-Acetyl-D-mannosamine. N-Acetylneuraminate <=> N-Acetyl-D-mannosamine + Pyruvate (R01811, EC 4.1.3.3). Catalysed by N-acetylneuraminate lyase: C3026_17545.
Tyramine <=> 4-Hydroxyphenylacetaldehyde. Tyramine + H2O + Oxygen <=> 4-Hydroxyphenylacetaldehyde + Ammonia + Hydrogen peroxide (R02382, EC 1.4.3.21). Catalysed by primary-amine oxidase: tynA.
1,3-Diaminopropane <=> 3-Aminopropanal. 1,3-Diaminopropane + Oxygen + H2O <=> 3-Aminopropanal + Ammonia + Hydrogen peroxide (R03139, EC 1.4.3.21). Catalysed by primary-amine oxidase: tynA.
(S)-4-Hydroxymandelonitrile <=> Dhurrin. Dhurrin + H2O <=> (S)-4-Hydroxymandelonitrile + beta-D-Glucose (R10035, EC 3.2.1.21). Catalysed by beta-glucosidase: C3026_11955.
3-Dehydrosphinganine <=> Oxidized ceramide. 3-Dehydrosphinganine + Acyl-CoA <=> Oxidized ceramide + CoA (R13552, EC 2.3.1.-). Catalysed by bacterial ceramide synthase: C3026_16310.
Galactosylceramide <=> Sulfatide. Sulfatide + H2O <=> Galactosylceramide + Sulfate (R04856, EC 3.1.6.1). Catalysed by arylsulfatase: C3026_20580.
Reduced FMN <=> FMN. Reduced FMN + NADP+ <=> FMN + NADPH + H+ (R05706, EC 1.5.1.38). Catalysed by FMN reductase: C3026_05750.
Reduced FMN <=> Prenylated FMNH2. Dimethylallyl phosphate + Reduced FMN <=> Prenylated FMNH2 + Orthophosphate (R11225, EC 2.5.1.129). Catalysed by flavin prenyltransferase: C3026_12885.
S-(Hydroxymethyl)glutathione <=> S-Formylglutathione. S-(Hydroxymethyl)glutathione + NAD+ <=> S-Formylglutathione + NADH + H+ (R06983, EC 1.1.1.284). Catalysed by S-(hydroxymethyl)glutathione dehydrogenase / alcohol dehydrogenase: C3026_01755.
S-Formylglutathione <=> Formate. S-Formylglutathione + H2O <=> Formate + Glutathione (R00527, EC 3.1.2.12). Catalysed by S-formylglutathione hydrolase: C3026_01750, C3026_12075.
Trimethylamine <=> Trimethylamine N-oxide. Trimethylamine + 2 Ferricytochrome c + H2O <=> Trimethylamine N-oxide + 2 Ferrocytochrome c + 2 H+ (R02560, EC 1.7.2.3). Catalysed by trimethylamine-N-oxide reductase (cytochrome c): C3026_06075; trimethylamine-N-oxide reductase (cytochrome c): C3026_10655.
Molybdoenzyme molybdenum cofactor <=> Guanylyl molybdenum cofactor. Molybdoenzyme molybdenum cofactor + GTP <=> Guanylyl molybdenum cofactor + Diphosphate (R11581, EC 2.7.7.77). Catalysed by molybdenum cofactor guanylyltransferase: mobA (C3026_20850).
Molybdoenzyme molybdenum cofactor <=> Cytidylyl molybdenum cofactor. Molybdoenzyme molybdenum cofactor + CTP <=> Cytidylyl molybdenum cofactor + Diphosphate (R11582, EC 2.7.7.76). Catalysed by molybdenum cofactor cytidylyltransferase: C3026_15780.
Ureidoacrylate <=> Aminoacrylate. Ureidoacrylate + H2O <=> Aminoacrylate + Carbamate (R09980, EC 3.5.1.110). Catalysed by ureidoacrylate peracid hydrolase: C3026_06150.
Dopamine <=> 3,4-Dihydroxyphenylacetaldehyde. Dopamine + H2O + Oxygen <=> 3,4-Dihydroxyphenylacetaldehyde + Ammonia + Hydrogen peroxide (R04300, EC 1.4.3.21). Catalysed by primary-amine oxidase: tynA.
5-Oxoproline <=> L-Glutamate. ATP + 5-Oxoproline + 2 H2O <=> ADP + Orthophosphate + L-Glutamate (R00251, EC 3.5.2.9). Catalysed by 5-oxoprolinase (ATP-hydrolysing) subunit A: C3026_03565; 5-oxoprolinase (ATP-hydrolysing) subunit B: C3026_03555; 5-oxoprolinase (ATP-hydrolysing) subunit C: C3026_03560.
Propanoate <=> Propanoyl-CoA. ATP + Propanoate + CoA <=> AMP + Diphosphate + Propanoyl-CoA (R00925, EC 6.2.1.17). Catalysed by propionyl-CoA synthetase: prpE (C3026_01640), prpE (C3026_24810).
Propanoate <=> Propanoyl phosphate. ATP + Propanoate <=> ADP + Propanoyl phosphate (R01353, EC 2.7.2.1, 2.7.2.15). Catalysed by acetate kinase: C3026_12810; propionate kinase: C3026_16990.
D-Galactosamine 6-phosphate <=> D-Tagatose 6-phosphate. D-Galactosamine 6-phosphate + H2O <=> D-Tagatose 6-phosphate + Ammonia (R08365, EC 3.5.99.-). Catalysed by D-galactosamine 6-phosphate deaminase/isomerase: C3026_17090.
D-Tagatose 6-phosphate <=> D-Tagatose 1,6-bisphosphate. D-Tagatose 6-phosphate + ATP <=> D-Tagatose 1,6-bisphosphate + ADP (R03236, EC 2.7.1.11). Catalysed by 6-phosphofructokinase 1: C3026_21170; 6-phosphofructokinase 2: C3026_09855.
D-Tagatose 1,6-bisphosphate <=> D-Glyceraldehyde 3-phosphate. D-Tagatose 1,6-bisphosphate <=> Glycerone phosphate + D-Glyceraldehyde 3-phosphate (R01069, EC 4.1.2.40). Catalysed by tagatose 1,6-diphosphate aldolase GatY/KbaY: gatY (C3026_11765), kbaY (C3026_17095); D-tagatose-1,6-bisphosphate aldolase subunit GatZ/KbaZ: C3026_17070.
D-Tagatose 6-phosphate <=> D-Tagatose 1,6-bisphosphate. CTP + D-Tagatose 6-phosphate <=> CDP + D-Tagatose 1,6-bisphosphate (R03237, EC 2.7.1.11). Catalysed by 6-phosphofructokinase 1: C3026_21170; 6-phosphofructokinase 2: C3026_09855.
D-Tagatose 6-phosphate <=> D-Tagatose 1,6-bisphosphate. UTP + D-Tagatose 6-phosphate <=> UDP + D-Tagatose 1,6-bisphosphate (R03238, EC 2.7.1.11). Catalysed by 6-phosphofructokinase 1: C3026_21170; 6-phosphofructokinase 2: C3026_09855.
D-Tagatose 6-phosphate <=> D-Tagatose 1,6-bisphosphate. ITP + D-Tagatose 6-phosphate <=> IDP + D-Tagatose 1,6-bisphosphate (R03239, EC 2.7.1.11). Catalysed by 6-phosphofructokinase 1: C3026_21170; 6-phosphofructokinase 2: C3026_09855.
myo-Inositol 4-phosphate <=> myo-Inositol. myo-Inositol 4-phosphate + H2O <=> myo-Inositol + Orthophosphate (R01186, EC 3.1.3.25). Catalysed by myo-inositol-1(or 4)-monophosphatase: C3026_14035.
Glycerone <=> Glycerone phosphate. Phosphoenolpyruvate + Glycerone <=> Pyruvate + Glycerone phosphate (R01012, EC 2.7.1.121). Catalysed by phosphoenolpyruvate---glycerone phosphotransferase subunit DhaK: C3026_07055; phosphoenolpyruvate---glycerone phosphotransferase subunit DhaL: C3026_07050; phosphoenolpyruvate---glycerone phosphotransferase subunit DhaM: C3026_07045.
Glycerone <=> Glycerol. Glycerol + NAD+ <=> Glycerone + NADH + H+ (R01034, EC 1.1.1.6). Catalysed by glycerol dehydrogenase: gldA (C3026_21325).
4-Aminobutyraldehyde <=> 4-Aminobutanoate. 4-Aminobutyraldehyde + NAD+ + H2O <=> 4-Aminobutanoate + NADH + H+ (R02549, EC 1.2.1.19). Catalysed by aminobutyraldehyde dehydrogenase: C3026_08400.
N-Methylputrescine <=> 1-Methylpyrrolinium. N-Methylputrescine + Oxygen + H+ <=> 1-Methylpyrrolinium + Hydrogen peroxide + Ammonia (R04027, EC 1.4.3.21). Catalysed by primary-amine oxidase: tynA.
Putrescine <=> N-Acetylputrescine. Acetyl-CoA + Putrescine <=> CoA + N-Acetylputrescine (R01154, EC 2.3.1.57). Catalysed by diamine N-acetyltransferase: C3026_09130.
Putrescine <=> 4-Aminobutyraldehyde. Putrescine + 2-Oxoglutarate <=> 4-Aminobutyraldehyde + L-Glutamate (R01155, EC 2.6.1.82). Catalysed by putrescine aminotransferase: C3026_16785.
3,4-Dihydroxymandelaldehyde <=> 3,4-Dihydroxyphenylethyleneglycol. 3,4-Dihydroxyphenylethyleneglycol + NAD+ <=> 3,4-Dihydroxymandelaldehyde + NADH + H+ (R04880, EC 1.1.1.1). Catalysed by S-(hydroxymethyl)glutathione dehydrogenase / alcohol dehydrogenase: C3026_01755; acetaldehyde dehydrogenase / alcohol dehydrogenase: C3026_07295; alcohol dehydrogenase, propanol-preferring: adhP; alcohol dehydrogenase: C3026_19460.
Creatinine <=> N-Methylhydantoin. Creatinine + H2O <=> N-Methylhydantoin + Ammonia (R02922, EC 3.5.4.21). Catalysed by cytosine/creatinine deaminase: C3026_01650, C3026_24820.
L-Glutamate 5-semialdehyde <=> L-Glutamate. L-Glutamate 5-semialdehyde + NAD+ + H2O <=> L-Glutamate + NADH + H+ (R00245, EC 1.2.1.88). Catalysed by RHH-type transcriptional regulator, proline utilization regulon repressor / proline dehydrogenase / delta 1-pyrroline-5-carboxylate dehydrogenase: putA.
3'-Phosphoadenylyl sulfate <=> Adenylyl sulfate. 3'-Phosphoadenylyl sulfate + H2O <=> Adenylyl sulfate + Orthophosphate (R00508, EC 3.1.3.7). Catalysed by 3'(2'), 5'-bisphosphate nucleotidase: C3026_22760.
Galactitol <=> Galactitol 1-phosphate. Galactitol + Protein N(pi)-phospho-L-histidine <=> Galactitol 1-phosphate + Protein histidine (R05570, EC 2.7.1.200). Catalysed by galactitol PTS system EIIA component: C3026_11755, C3026_23210; galactitol PTS system EIIB component: C3026_11750, C3026_23225; galactitol PTS system EIIC component: C3026_11745, C3026_23220.
Galactitol 1-phosphate <=> D-Tagatose 6-phosphate. Galactitol 1-phosphate + NAD+ <=> D-Tagatose 6-phosphate + NADH + H+ (R05571, EC 1.1.1.251). Catalysed by galactitol-1-phosphate 5-dehydrogenase: C3026_11740.
UDP-L-arabinose <=> UDP-L-arabinofuranose (R09009, EC 5.4.99.9). Catalysed by UDP-galactopyranose mutase: C3026_11470.
Lactose <=> alpha-D-Glucose + D-Galactose. Lactose + H2O <=> alpha-D-Glucose + D-Galactose (R01678, EC 3.2.1.23). Catalysed by beta-galactosidase: lacZ (C3026_24855); evolved beta-galactosidase subunit alpha: ebgA (C3026_16800); evolved beta-galactosidase subunit beta: ebgC (C3026_16805).
Raffinose <=> Sucrose. Raffinose + H2O <=> D-Galactose + Sucrose (R01103, EC 3.2.1.22). Catalysed by alpha-galactosidase: C3026_22260.
Melibiose <=> D-Glucose. Melibiose + H2O <=> D-Galactose + D-Glucose (R01101, EC 3.2.1.22). Catalysed by alpha-galactosidase: C3026_22260.
D-Gal alpha 1->6D-Gal alpha 1->6D-Glucose <=> D-Galactose. D-Gal alpha 1->6D-Gal alpha 1->6D-Glucose + H2O <=> D-Galactose + Melibiose (R05549, EC 3.2.1.22). Catalysed by alpha-galactosidase: C3026_22260.
Raffinose <=> Stachyose. Stachyose + H2O <=> Raffinose + D-Galactose (R03634, EC 3.2.1.22). Catalysed by alpha-galactosidase: C3026_22260.
sn-Glycerol 3-phosphate <=> Glycerone phosphate. sn-Glycerol 3-phosphate + NAD+ <=> Glycerone phosphate + NADH + H+ (R00842, EC 1.1.1.94). Catalysed by glycerol-3-phosphate dehydrogenase (NAD(P)+): C3026_19565.
sn-Glycerol 3-phosphate <=> Glycerone phosphate. sn-Glycerol 3-phosphate + NADP+ <=> Glycerone phosphate + NADPH + H+ (R00844, EC 1.1.1.94). Catalysed by glycerol-3-phosphate dehydrogenase (NAD(P)+): C3026_19565.
sn-Glycerol 3-phosphate <=> Glycerol. ATP + Glycerol <=> ADP + sn-Glycerol 3-phosphate (R00847, EC 2.7.1.30). Catalysed by glycerol kinase: glpK (C3026_21220).
sn-Glycerol 3-phosphate <=> Glycerone phosphate. sn-Glycerol 3-phosphate + FAD <=> Glycerone phosphate + FADH2 (R00848, EC 1.1.5.3). Catalysed by glycerol-3-phosphate dehydrogenase: glpA (C3026_12520), glpD (C3026_18575); glycerol-3-phosphate dehydrogenase subunit B: C3026_12525; glycerol-3-phosphate dehydrogenase subunit C: glpC (C3026_12530).
sn-Glycerol 3-phosphate <=> 1-Acyl-sn-glycerol 3-phosphate. Acyl phosphate + sn-Glycerol 3-phosphate <=> 1-Acyl-sn-glycerol 3-phosphate + Orthophosphate (R12241, EC 2.3.1.275). Catalysed by acyl phosphate:glycerol-3-phosphate acyltransferase: C3026_16715.
1-Organyl-2-lyso-sn-glycero-3-phosphocholine <=> 1-Radyl-2-acyl-sn-glycero-3-phosphocholine. 1-Radyl-2-acyl-sn-glycero-3-phosphocholine + H2O <=> 1-Organyl-2-lyso-sn-glycero-3-phosphocholine + Carboxylate (R07387, EC 3.1.1.4). Catalysed by phospholipase A1/A2: C3026_20680.
1,2-Diacyl-sn-glycerol <=> Phosphatidate. ATP + 1,2-Diacyl-sn-glycerol <=> ADP + Phosphatidate (R02240, EC 2.7.1.107). Catalysed by diacylglycerol kinase (ATP): C3026_21845.
N-Acetyl-D-glucosamine 6-phosphate <=> D-Glucosamine 6-phosphate. N-Acetyl-D-glucosamine 6-phosphate + H2O <=> D-Glucosamine 6-phosphate + Acetate (R02059, EC 3.5.1.25). Catalysed by N-acetylglucosamine-6-phosphate deacetylase: nagA (C3026_03365).
N-Acetyl-D-glucosamine 6-phosphate <=> N-Acetyl-D-mannosamine 6-phosphate (R02087, EC 5.1.3.9). Catalysed by N-acylglucosamine-6-phosphate 2-epimerase: C3026_17535.
N-Acetyl-D-glucosamine 6-phosphate <=> N-Acetylmuramic acid 6-phosphate. (R)-Lactate + N-Acetyl-D-glucosamine 6-phosphate <=> N-Acetylmuramic acid 6-phosphate + H2O (R08555, EC 4.2.1.126). Catalysed by N-acetylmuramic acid 6-phosphate etherase: C3026_13490.
Ethylene glycol <=> Glycolaldehyde. Ethylene glycol + NAD+ <=> Glycolaldehyde + NADH + H+ (R01781, EC 1.1.1.77). Catalysed by lactaldehyde reductase: C3026_15390.
Phytic acid <=> Inositol 1,2,3,5,6-pentakisphosphate. Phytic acid + H2O <=> Inositol 1,2,3,5,6-pentakisphosphate + Orthophosphate (R03372, EC 3.1.3.26). Catalysed by 4-phytase / acid phosphatase: C3026_05980.
Lactosylceramide <=> Globotriaosylceramide. H2O + Globotriaosylceramide <=> D-Galactose + Lactosylceramide (R05961, EC 3.2.1.22). Catalysed by alpha-galactosidase: C3026_22260.
5-Dehydro-4-deoxy-D-glucuronate <=> (4S)-4,6-Dihydroxy-2,5-dioxohexanoate (R04383, EC 5.3.1.17). Catalysed by 4-deoxy-L-threo-5-hexosulose-uronate ketol-isomerase: C3026_15610.
Ethanolamine <=> Acetaldehyde. Ethanolamine <=> Acetaldehyde + Ammonia (R00749, EC 4.3.1.7). Catalysed by ethanolamine ammonia-lyase large subunit: C3026_13555; ethanolamine ammonia-lyase small subunit: C3026_13550; ethanolamine utilization protein EutA: eutA (C3026_13605).
CDP-diacylglycerol <=> Phosphatidylglycerophosphate. CDP-diacylglycerol + sn-Glycerol 3-phosphate <=> CMP + Phosphatidylglycerophosphate (R01801, EC 2.7.8.5). Catalysed by CDP-diacylglycerol---glycerol-3-phosphate 3-phosphatidyltransferase: C3026_10850.
Phosphatidylglycerophosphate <=> Phosphatidylglycerol. Phosphatidylglycerophosphate + H2O <=> Phosphatidylglycerol + Orthophosphate (R02029, EC 3.1.3.27). Catalysed by phosphatidylglycerophosphatase A: C3026_02040; phosphatidylglycerophosphatase B: C3026_07505.
Cardiolipin <=> Phosphatidylglycerol. Phosphatidylglycerol + Phosphatidylethanolamine <=> Cardiolipin + Ethanolamine (R11062, EC 2.7.8.-). Catalysed by cardiolipin synthase C: C3026_06365.
D-Glucose 6-phosphate <=> D-Glucose. ATP + D-Glucose <=> ADP + D-Glucose 6-phosphate (R00299, EC 2.7.1.2). Catalysed by glucokinase: glk.
D-Glucose 6-phosphate <=> D-Fructose 6-phosphate (R00771, EC 5.3.1.9). Catalysed by glucose-6-phosphate isomerase: pgi.
Lactosylceramide <=> Glucosylceramide. Lactosylceramide + H2O <=> Glucosylceramide + D-Galactose (R03355, EC 3.2.1.23). Catalysed by beta-galactosidase: lacZ.
Glutathione <=> Cys-Gly. Glutathione + H2O <=> Cys-Gly + L-Glutamate (R00494, EC 3.4.19.13). Catalysed by gamma-glutamyltranspeptidase / glutathione hydrolase: ggt (C3026_18670).
Cys-Gly <=> Glycine + L-Cysteine. Cys-Gly + H2O <=> L-Cysteine + Glycine (R00899, EC 3.4.11.1, 3.4.11.2, 3.4.11.23, 3.4.13.-). Catalysed by leucyl aminopeptidase: C3026_22980; aminopeptidase N: pepN (C3026_05725); dipeptidase D: C3026_01125, C3026_23860; PepB aminopeptidase: C3026_13985.
Glutathione <=> (5-L-Glutamyl)-L-amino acid. Glutathione + L-Amino acid <=> Cys-Gly + (5-L-Glutamyl)-L-amino acid (R01262, EC 2.3.2.2). Catalysed by gamma-glutamyltranspeptidase / glutathione hydrolase: ggt.
Glutathione <=> R-S-Glutathione. RX + Glutathione <=> Halide + R-S-Glutathione (R03522, EC 2.5.1.18). Catalysed by glutathione S-transferase: C3026_05245, C3026_09395, C3026_12835.
R-S-Glutathione <=> R-S-Cysteinylglycine. R-S-Glutathione + H2O <=> R-S-Cysteinylglycine + L-Glutamate (R03916, EC 2.3.2.2). Catalysed by gamma-glutamyltranspeptidase / glutathione hydrolase: ggt.
R-S-Cysteinylglycine <=> S-Substituted L-cysteine. R-S-Cysteinylglycine + H2O <=> S-Substituted L-cysteine + Glycine (R04951, EC 3.4.11.1, 3.4.11.2, 3.4.11.23, 3.4.13.-). Catalysed by leucyl aminopeptidase: C3026_22980; aminopeptidase N: pepN; dipeptidase D: C3026_01125, C3026_23860; PepB aminopeptidase: C3026_13985.
Glutathione <=> 5-Oxoproline + Cys-Gly. Glutathione <=> Cys-Gly + 5-Oxoproline (R11861, EC 4.3.2.7). Catalysed by glutathione-specific gamma-glutamylcyclotransferase: C3026_07165.
Glutathione disulfide <=> Glutathione. Hydrogen peroxide + 2 Glutathione <=> Glutathione disulfide + 2 H2O (R00274, EC 1.11.1.9). Catalysed by glutathione peroxidase: btuE (C3026_09790).
L-Fucose <=> L-Fuculose (R03163, EC 5.3.1.25, 5.3.1.3). Catalysed by L-fucose/D-arabinose isomerase: fucI (C3026_15405).
L-Fuculose <=> L-Fuculose 1-phosphate. ATP + L-Fuculose <=> ADP + L-Fuculose 1-phosphate (R03241, EC 2.7.1.51). Catalysed by L-fuculokinase: C3026_15410.
L-Fuculose 1-phosphate <=> Glycerone phosphate. L-Fuculose 1-phosphate <=> Glycerone phosphate + (S)-Lactaldehyde (R02262, EC 4.1.2.17). Catalysed by L-fuculose-phosphate aldolase: C3026_15395.
(R)-Malate <=> Pyruvate. (R)-Malate + NAD+ <=> Pyruvate + CO2 + NADH + H+ (R00215, EC 1.1.1.83). Catalysed by tartrate dehydrogenase/decarboxylase / D-malate dehydrogenase: C3026_10260.
(R,R)-Tartaric acid <=> Oxaloacetate. (R,R)-Tartaric acid <=> Oxaloacetate + H2O (R00339, EC 4.2.1.32). Catalysed by L(+)-tartrate dehydratase alpha subunit: C3026_16725; L(+)-tartrate dehydratase beta subunit: C3026_16730.
4-Hydroxy-2-oxoglutarate <=> Glyoxylate. 4-Hydroxy-2-oxoglutarate <=> Pyruvate + Glyoxylate (R00470, EC 4.1.3.42). Catalysed by 2-dehydro-3-deoxyphosphogluconate aldolase / (4S)-4-hydroxy-2-oxoglutarate aldolase: C3026_10540.
L-Asparagine <=> L-Aspartate. ATP + L-Aspartate + Ammonia <=> AMP + Diphosphate + L-Asparagine (R00483, EC 6.3.1.1). Catalysed by aspartate--ammonia ligase: C3026_20285.
L-Asparagine <=> L-Aspartate. L-Asparagine + H2O <=> L-Aspartate + Ammonia (R00485, EC 3.5.1.1). Catalysed by L-asparaginase: ansA (C3026_10090), ansB (C3026_16180); L-asparaginase / beta-aspartyl-peptidase: C3026_05195.
L-Asparagine <=> L-Aspartate. ATP + L-Aspartate + L-Glutamine + H2O <=> AMP + Diphosphate + L-Asparagine + L-Glutamate (R00578, EC 6.3.5.4). Catalysed by asparagine synthase (glutamine-hydrolysing): asnB (C3026_03350).
ITP <=> IDP. ITP + H2O <=> IDP + Orthophosphate (R00719, EC 3.6.1.73). Catalysed by inosine/xanthosine triphosphatase: yjjX (C3026_23745).
ITP <=> IMP. ITP + H2O <=> IMP + Diphosphate (R00720, EC 3.6.1.66). Catalysed by XTP/dITP diphosphohydrolase: C3026_16165; nucleoside triphosphate diphosphatase: mazG.
ITP <=> IDP. ATP + IDP <=> ADP + ITP (R00722, EC 2.7.4.6). Catalysed by nucleoside-diphosphate kinase: C3026_13960.
Ethanol <=> Acetaldehyde. Ethanol + NADP+ <=> Acetaldehyde + NADPH + H+ (R00746, EC 1.1.1.2). Catalysed by alcohol/geraniol dehydrogenase (NADP+): C3026_23025; alcohol dehydrogenase (NADP+): C3026_01595, C3026_24765.
Ethanol <=> Acetaldehyde. Ethanol + NAD+ <=> Acetaldehyde + NADH + H+ (R00754, EC 1.1.1.1). Catalysed by S-(hydroxymethyl)glutathione dehydrogenase / alcohol dehydrogenase: C3026_01755; alcohol dehydrogenase: C3026_13615; acetaldehyde dehydrogenase / alcohol dehydrogenase: C3026_07295; alcohol dehydrogenase, propanol-preferring: adhP; alcohol dehydrogenase: C3026_19460.
D-Sorbitol <=> D-Fructose. D-Sorbitol + NAD+ <=> D-Fructose + NADH + H+ (R00875, EC 1.1.1.14). Catalysed by L-iditol 2-dehydrogenase: C3026_10125.
D-Ribose <=> D-Ribose 5-phosphate. ATP + D-Ribose <=> ADP + D-Ribose 5-phosphate (R01051, EC 2.7.1.15). Catalysed by ribokinase: C3026_20325.
ADP-ribose <=> D-Ribose 5-phosphate. ADP-ribose + H2O <=> AMP + D-Ribose 5-phosphate (R01054, EC 3.6.1.13, 3.6.1.-). Catalysed by ADP-ribose diphosphatase: nudF (C3026_16570); ADP compounds hydrolase: nudE (C3026_18430).
Butanal <=> Butanoyl-CoA. Butanal + CoA + NAD+ <=> Butanoyl-CoA + NADH + H+ (R01172, EC 1.2.1.10). Catalysed by acetaldehyde dehydrogenase / alcohol dehydrogenase: C3026_07295; acetaldehyde dehydrogenase: C3026_24890.
2-Oxosuccinamate <=> Oxaloacetate. 2-Oxosuccinamate + H2O <=> Oxaloacetate + Ammonia (R00348, EC 3.5.1.3). Catalysed by omega-amidase: C3026_01035.
Phenyllactate <=> Phenylpyruvate. Phenyllactate + NAD+ <=> Phenylpyruvate + NADH + H+ (R01370, EC 1.1.1.237). Catalysed by hydroxycarboxylate dehydrogenase B: C3026_05055.
Phenyllactate <=> Phenylpyruvate. Phenyllactate + NADP+ <=> Phenylpyruvate + NADPH + H+ (R01371, EC 1.1.1.237). Catalysed by hydroxycarboxylate dehydrogenase B: C3026_05055.
Acyl-[acyl-carrier protein] <=> trans-2,3-Dehydroacyl-[acyl-carrier protein]. Acyl-[acyl-carrier protein] + NADP+ <=> trans-2,3-Dehydroacyl-[acyl-carrier protein] + NADPH + H+ (R01404, EC 1.3.1.10). Catalysed by enoyl-[acyl-carrier protein] reductase I: C3026_07565.
5-Methylcytosine <=> Thymine. 5-Methylcytosine + H2O <=> Thymine + Ammonia (R01411, EC 3.5.4.1). Catalysed by cytosine/creatinine deaminase: C3026_01650, C3026_24820.
1,4-beta-D-Xylan <=> D-Xylose. D-Xylose + 1,4-beta-D-Xylan <=> 1,4-beta-D-Xylan + H2O (R01433, EC 3.2.1.37). Catalysed by xylan 1,4-beta-xylosidase: C3026_01315.
D-Xylonate <=> 2-Dehydro-3-deoxy-D-xylonate. D-Xylonate <=> 2-Dehydro-3-deoxy-D-xylonate + H2O (R02429, EC 4.2.1.82). Catalysed by xylonate dehydratase: C3026_01305, C3026_23185.
2-Dehydro-3-deoxy-D-xylonate <=> Pyruvate. 2-Dehydro-3-deoxy-D-xylonate <=> Pyruvate + Glycolaldehyde (R01782, EC 4.1.2.28). Catalysed by 2-dehydro-3-deoxy-D-pentonate aldolase: C3026_01300, C3026_23190.
D-Xylose <=> D-Xylulose (R01432, EC 5.3.1.5). Catalysed by xylose isomerase: C3026_19330.
Cob(I)alamin <=> Cobamide coenzyme. ATP + Cob(I)alamin <=> Triphosphate + Cobamide coenzyme (R01492, EC 2.5.1.154, 2.5.1.17). Catalysed by ethanolamine utilization cobalamin adenosyltransferase: C3026_13645; cob(I)alamin adenosyltransferase: C3026_07440.
Deoxycytidine <=> dCMP. dCMP + H2O <=> Deoxycytidine + Orthophosphate (R01664, EC 3.1.3.5, 3.1.3.89, 3.1.3.-). Catalysed by 5'-nucleotidase: C3026_03355; 5'/3'-nucleotidase: surE; 5'-nucleotidase: C3026_13130; 5'-deoxynucleotidase: C3026_12780; pyrimidine 5'-nucleotidase: C3026_23630; 5'-nucleotidase / UDP-sugar diphosphatase: ushA.
Butanoic acid <=> Butanoyl-CoA. Butanoyl-CoA + Acetate <=> Butanoic acid + Acetyl-CoA (R01179, EC 2.8.3.8). Catalysed by acetate CoA/acetoacetate CoA-transferase alpha subunit: C3026_12415; acetate CoA/acetoacetate CoA-transferase beta subunit: C3026_12420; acetate CoA-transferase: C3026_09700.
Pyridoxal <=> Pyridoxine. Pyridoxine + NADP+ <=> Pyridoxal + NADPH + H+ (R01708, EC 1.1.1.65). Catalysed by pyridoxine 4-dehydrogenase: C3026_08195.
Pyridoxal <=> Pyridoxamine. Pyridoxamine + H2O + Oxygen <=> Pyridoxal + Ammonia + Hydrogen peroxide (R01710, EC 1.4.3.5). Catalysed by pyridoxamine 5'-phosphate oxidase: C3026_09410.
Pyridoxal <=> Pyridoxine. Pyridoxine + Oxygen <=> Pyridoxal + Hydrogen peroxide (R01711, EC 1.4.3.5). Catalysed by pyridoxamine 5'-phosphate oxidase: C3026_09410.
(R)-S-Lactoylglutathione <=> (R)-Lactate. (R)-S-Lactoylglutathione + H2O <=> Glutathione + (R)-Lactate (R01736, EC 3.1.2.6). Catalysed by hydroxyacylglutathione hydrolase: C3026_00990, C3026_05695.
2-Keto-D-gluconic acid <=> D-Gluconic acid. D-Gluconic acid + NADP+ <=> 2-Keto-D-gluconic acid + NADPH + H+ (R01739, EC 1.1.1.215). Catalysed by glyoxylate/hydroxypyruvate/2-ketogluconate reductase: C3026_19260.
O-Acetyl-L-homoserine <=> L-Homoserine. Acetyl-CoA + L-Homoserine <=> CoA + O-Acetyl-L-homoserine (R01776, EC 2.3.1.31). Catalysed by homoserine O-succinyltransferase/O-acetyltransferase: C3026_21680.
Quinate <=> 3-Dehydroquinate. Quinate + NAD+ <=> 3-Dehydroquinate + NADH + H+ (R01872, EC 1.1.1.282). Catalysed by quinate/shikimate dehydrogenase: C3026_09690.
Glutathionylspermidine <=> Spermidine + Glutathione. ATP + Glutathione + Spermidine <=> ADP + Orthophosphate + Glutathionylspermidine (R01917, EC 6.3.1.8). Catalysed by glutathionylspermidine amidase/synthetase: C3026_16345.
Glutathionylspermidine <=> Spermidine + Glutathione. Glutathionylspermidine + H2O <=> Glutathione + Spermidine (R01918, EC 3.5.1.78). Catalysed by glutathionylspermidine amidase/synthetase: C3026_16345.
O-Acetyl-L-homoserine <=> L-Homocysteine. O-Acetyl-L-homoserine + Thiosulfate + Thioredoxin + H+ <=> L-Homocysteine + Sulfite + Thioredoxin disulfide + Acetate (R02026). Catalysed by cystathionine gamma-synthase: C3026_21285.
Mannitol <=> D-Mannitol 1-phosphate. D-Mannitol 1-phosphate + H2O <=> Mannitol + Orthophosphate (R02167, EC 3.1.3.22). Catalysed by mannitol-1-/sugar-/sorbitol-6-phosphatase: C3026_12790; mannitol-1-/sugar-/sorbitol-6-/2-deoxyglucose-6-phosphatase: C3026_09875.
D-Mannitol 1-phosphate <=> D-Fructose 6-phosphate. D-Mannitol 1-phosphate + NAD+ <=> D-Fructose 6-phosphate + NADH + H+ (R00758, EC 1.1.1.17). Catalysed by mannitol-1-phosphate 5-dehydrogenase: C3026_19520.
Propane-1,2-diol <=> (S)-Lactaldehyde. Propane-1,2-diol + NAD+ <=> (S)-Lactaldehyde + NADH + H+ (R02257, EC 1.1.1.77). Catalysed by lactaldehyde reductase: C3026_15390.
(S)-Lactaldehyde <=> (S)-Lactate. (S)-Lactaldehyde + NAD+ + H2O <=> (S)-Lactate + NADH + H+ (R01446, EC 1.2.1.22). Catalysed by lactaldehyde dehydrogenase / glycolaldehyde dehydrogenase: C3026_08240.
(S)-Lactaldehyde <=> Methylglyoxal. (S)-Lactaldehyde + NAD+ <=> Methylglyoxal + NADH + H+ (R10715, EC 1.1.1.6). Catalysed by glycerol dehydrogenase: gldA.
Arachidonate <=> Phosphatidylcholine. Phosphatidylcholine + H2O <=> 1-Acyl-sn-glycero-3-phosphocholine + Arachidonate (R01317, EC 3.1.1.4). Catalysed by phospholipase A1/A2: C3026_20680.
Nicotinamide-beta-riboside <=> Nicotinamide. Nicotinamide-beta-riboside + Orthophosphate <=> Nicotinamide + alpha-D-Ribose 1-phosphate (R02294, EC 2.4.2.1). Catalysed by purine-nucleoside phosphorylase: C3026_13380; purine-nucleoside phosphorylase: deoD.
Nicotinamide-beta-riboside <=> Nicotinamide D-ribonucleotide. Nicotinamide D-ribonucleotide + H2O <=> Nicotinamide-beta-riboside + Orthophosphate (R02323, EC 3.1.3.5). Catalysed by 5'-nucleotidase: C3026_03355; 5'/3'-nucleotidase: surE; 5'-nucleotidase / UDP-sugar diphosphatase: ushA.
Nicotinamide D-ribonucleotide <=> NAD+. NAD+ + H2O <=> AMP + Nicotinamide D-ribonucleotide (R00103, EC 3.6.1.22, 3.6.1.9). Catalysed by NAD+ diphosphatase: nudC; nucleoside triphosphate diphosphatase: mazG.
Nicotinamide D-ribonucleotide <=> NAD+. ATP + Nicotinamide D-ribonucleotide <=> Diphosphate + NAD+ (R00137, EC 2.7.7.1, 2.7.7.18). Catalysed by nicotinate-nucleotide adenylyltransferase: C3026_03195; HTH-type transcriptional regulator, transcriptional repressor of NAD biosynthesis genes: C3026_23720.
Nicotinamide D-ribonucleotide <=> Nicotinate D-ribonucleotide. Nicotinamide D-ribonucleotide + H2O <=> Nicotinate D-ribonucleotide + Ammonia (R02322, EC 3.5.1.42). Catalysed by nicotinamide-nucleotide amidase: C3026_14865.
Nicotinamide-beta-riboside <=> Nicotinamide D-ribonucleotide. ATP + Nicotinamide-beta-riboside <=> ADP + Nicotinamide D-ribonucleotide (R02324, EC 2.7.1.22). Catalysed by HTH-type transcriptional regulator, transcriptional repressor of NAD biosynthesis genes: C3026_23720.
L-Rhamnose <=> L-Rhamnulose (R02437, EC 5.3.1.14). Catalysed by L-rhamnose isomerase: C3026_21100.
L-Rhamnulose <=> L-Rhamnulose 1-phosphate. ATP + L-Rhamnulose <=> ADP + L-Rhamnulose 1-phosphate (R03014, EC 2.7.1.5). Catalysed by rhamnulokinase: rhaB.
L-Rhamnulose 1-phosphate <=> Glycerone phosphate. L-Rhamnulose 1-phosphate <=> Glycerone phosphate + (S)-Lactaldehyde (R02263, EC 4.1.2.19). Catalysed by rhamnulose-1-phosphate aldolase: C3026_21095.
L-Rhamnonate <=> 2-Dehydro-3-deoxy-L-rhamnonate. L-Rhamnonate <=> 2-Dehydro-3-deoxy-L-rhamnonate + H2O (R03774, EC 4.2.1.90). Catalysed by L-rhamnonate dehydratase: C3026_12555.
2-Dehydro-3-deoxy-L-rhamnonate <=> (S)-Lactaldehyde. 2-Dehydro-3-deoxy-L-rhamnonate <=> (S)-Lactaldehyde + Pyruvate (R02261, EC 4.1.2.53). Catalysed by 2-dehydro-3-deoxy-L-rhamnonate aldolase: C3026_12545.
Deoxycytidine <=> Deoxyuridine. Deoxycytidine + H2O <=> Deoxyuridine + Ammonia (R02485, EC 3.5.4.5). Catalysed by cytidine deaminase: C3026_12010.
Deoxyuridine <=> dUMP. ATP + Deoxyuridine <=> ADP + dUMP (R02099, EC 2.7.1.21). Catalysed by thymidine kinase: C3026_07280.
